Phenylobacterium-zucineum (paromita98/RECONSTRUCTION-OF-GENOME-SCALE-METABOLIC-MODEL): L-tyrosine biosynthesis I
Organism: Phenylobacterium zucineum
3 reactions and 1 gene.

reaction | equation | compartment | EC | gene rule | PMID
rxn00483_c0: L-Tryptophan:2-oxoglutarate aminotransferase | 2-Oxoglutarate + L-Tryptophan <-> L-Glutamate + Indolepyruvate | cytosol | 2.6.1.1, 2.6.1.57, 2.6.1.27 | NC_011144_1_2597668_2598834 | -
rxn01947_c0: 5-Hydroxy-L-tryptophan:2-oxoglutarate aminotransferase | 2-Oxoglutarate + 5-Hydroxy-L-tryptophan <-> L-Glutamate + 5-Hydroxyindolepyruvate | cytosol | 2.6.1.1, 2.6.1.57, 2.6.1.27 | NC_011144_1_2597668_2598834 | -
rxn01256_c0: Chorismate pyruvatemutase | Chorismate -> Prephenate | cytosol | 5.4.99.5 | - | -